Glycerophospholipid metabolism in Clostridium sporogenes ATCC 15579 (part 2 of 2)
Subsystem of Clostridium sporogenes ATCC 15579 (maitevs/proyecto_redes), a genome-scale metabolic model of Clostridium sporogenes ATCC 15579. It holds 181 reactions and 21 genes.
The model file names no subsystems; reactions are grouped by the subsystem or pathway that their identifiers have in BiGG, VMH, KEGG or MetaCyc, so a group may be only a fragment of its pathway.

93. Lysophospholipase L1 (2-acylglycerophosphotidate, n-C12:0) (LPLIPAL1A120)
   1-Dodecanoyl-Glycero-3-Phosphate + Water -> Laurate + Glycerol 3-phosphate + Proton  (cytosol)
   Genes: 6666666.58973.peg.1249 or 6666666.58973.peg.1250 or 6666666.58973.peg.1120

94. Glycerol-3-phosphate acyltransferase (C14:0) (G3PAT140), EC 2.3.1.15
   Glycerol 3-phosphate + Myristoyl-ACP (n-C14:0ACP) -> 1-tetradecanoyl-sn-glycerol 3-phosphate + Acyl carrier protein  (cytosol)
   Genes: 6666666.58973.peg.2719 and 6666666.58973.peg.2472

95. Lysophospholipase L1 (2-acylglycerophosphotidate, n-C14:0) (LPLIPAL1A140)
   1-tetradecanoyl-sn-glycerol 3-phosphate + Water -> Glycerol 3-phosphate + Proton + Tetradecanoate (n-C14:0)  (cytosol)
   Genes: 6666666.58973.peg.1249 or 6666666.58973.peg.1250 or 6666666.58973.peg.1120

96. Glycerol-3-phosphate acyltransferase (C14:1) (G3PAT141), EC 2.3.1.15
   Glycerol 3-phosphate + Myristelaidyl-ACP -> 1-Acylglycerol-3P-7-Tetrade + Acyl carrier protein  (cytosol)
   Genes: 6666666.58973.peg.2719 and 6666666.58973.peg.2472

97. Lysophospholipase L1 (2-acylglycerophosphotidate, n-C14:1) (LPLIPAL1A141)
   1-Acylglycerol-3P-7-Tetrade + Water -> Glycerol 3-phosphate + Proton + 9E-Tetradecenoic Acid (N-C14:1)  (cytosol)
   Genes: 6666666.58973.peg.1249 or 6666666.58973.peg.1250 or 6666666.58973.peg.1120

98. Glycerol-3-phosphate acyltransferase (C16:0) (G3PAT160), EC 2.3.1.15
   Glycerol 3-phosphate + Palmitoyl-ACP (n-C16:0ACP) -> 1-hexadecanoyl-sn-glycerol 3-phosphate + Acyl carrier protein  (cytosol)
   Genes: 6666666.58973.peg.2719 and 6666666.58973.peg.2472

99. Lysophospholipase L1 (2-acylglycerophosphotidate, n-C16:0) (LPLIPAL1A160)
   1-hexadecanoyl-sn-glycerol 3-phosphate + Water -> Glycerol 3-phosphate + Proton + Hexadecanoate (n-C16:0)  (cytosol)
   Genes: 6666666.58973.peg.1249 or 6666666.58973.peg.1250 or 6666666.58973.peg.1120

100. Glycerol-3-phosphate acyltransferase (C16:1) (G3PAT161), EC 2.3.1.15
   Glycerol 3-phosphate + Cis-hexadec-9-enoyl-[acyl-carrier protein] (n-C16:1) -> 1-(9Z-Hexadecenoyl)-Glycero-3-Phosphate + Acyl carrier protein  (cytosol)
   Genes: 6666666.58973.peg.2719 and 6666666.58973.peg.2472

101. Lysophospholipase L1 (2-acylglycerophosphotidate, n-C16:1) (LPLIPAL1A161)
   1-(9Z-Hexadecenoyl)-Glycero-3-Phosphate + Water -> Glycerol 3-phosphate + Proton + Hexadecenoate (n-C16:1)  (cytosol)
   Genes: 6666666.58973.peg.1249 or 6666666.58973.peg.1250 or 6666666.58973.peg.1120

102. Glycerol-3-phosphate acyltransferase (C18:0) (G3PAT180), EC 2.3.1.15
   Glycerol 3-phosphate + Octadecanoyl-ACP (n-C18:0ACP) -> 1-octadecanoyl-sn-glycerol 3-phosphate + Acyl carrier protein  (cytosol)
   Genes: 6666666.58973.peg.2719 and 6666666.58973.peg.2472

103. Lysophospholipase L1 (2-acylglycerophosphotidate, n-C18:0) (LPLIPAL1A180)
   1-octadecanoyl-sn-glycerol 3-phosphate + Water -> Glycerol 3-phosphate + Proton + Octadecanoate (n-C18:0)  (cytosol)
   Genes: 6666666.58973.peg.1249 or 6666666.58973.peg.1250 or 6666666.58973.peg.1120

104. Glycerol-3-phosphate acyltransferase (C18:1) (G3PAT181), EC 2.3.1.15
   Glycerol 3-phosphate + Cis-octadec-11-enoyl-[acyl-carrier protein] (n-C18:1) -> 1-octadec-11-enoyl-sn-glycerol 3-phosphate + Acyl carrier protein  (cytosol)
   Genes: 6666666.58973.peg.2719 and 6666666.58973.peg.2472

105. Lysophospholipase L1 (2-acylglycerophosphotidate, n-C18:1) (LPLIPAL1A181)
   1-octadec-11-enoyl-sn-glycerol 3-phosphate + Water -> Glycerol 3-phosphate + Proton + Octadecenoate (N-C18:1)  (cytosol)
   Genes: 6666666.58973.peg.1249 or 6666666.58973.peg.1250 or 6666666.58973.peg.1120

106. Glycerol-3-Phosphate Dehydrogenase (NAD) (G3PD1), EC 1.1.1.8, 1.1.1.94
   Glycerol 3-phosphate + Nicotinamide adenine dinucleotide <-> Dihydroxyacetone phosphate + Proton + Nicotinamide adenine dinucleotide - reduced  (cytosol)
   Genes: 6666666.58973.peg.2403

107. Phosphatidylglycerol synthase (n-C12:0) (PGSA120), EC 2.7.8.5
   CDP-1,2-didodecanoylglycerol + Glycerol 3-phosphate -> CMP + Proton + Phosphatidylglycerophosphate (didodecanoyl, n-C12:0)  (cytosol)
   Genes: 6666666.58973.peg.2524 or 6666666.58973.peg.1664

108. Phosphatidylglycerol phosphate phosphatase (n-C14:0) (PGPP120), EC 3.1.3.27
   Water + Phosphatidylglycerophosphate (didodecanoyl, n-C12:0) -> Phosphatidylglycerol (didodecanoyl, n-C12:0) + Hydrogenphosphate  (cytosol)
   Genes: 6666666.58973.peg.549

109. Phosphatidylglycerol synthase (n-C14:1) (PGSA141)
   CDP-1,2-ditetradec-7-enoylglycerol + Glycerol 3-phosphate -> CMP + Proton + Phosphatidylglycerophosphate (ditetradec-7-enoyl, n-C14:1)  (cytosol)
   Genes: 6666666.58973.peg.2524 or 6666666.58973.peg.1664

110. Phosphatidylglycerol phosphate phosphatase (n-C14:1) (PGPP141)
   Water + Phosphatidylglycerophosphate (ditetradec-7-enoyl, n-C14:1) -> Phosphatidylglycerol (ditetradec-7-enoyl, n-C14:1) + Hydrogenphosphate  (cytosol)
   Genes: 6666666.58973.peg.549

111. Phosphatidylglycerol synthase (n-C16:1) (PGSA161), EC 2.7.8.5
   CDP-1,2-dihexadec-9-enoylglycerol + Glycerol 3-phosphate -> CMP + Proton + Phosphatidylglycerophosphate (dihexadec-9-enoyl, n-C16:1)  (cytosol)
   Genes: 6666666.58973.peg.2524 or 6666666.58973.peg.1664

112. Phosphatidylglycerol phosphate phosphatase (n-C16:1) (PGPP161), EC 3.1.3.27
   Water + Phosphatidylglycerophosphate (dihexadec-9-enoyl, n-C16:1) -> Phosphatidylglycerol (dihexadec-9-enoyl, n-C16:1) + Hydrogenphosphate  (cytosol)
   Genes: 6666666.58973.peg.549

113. Phosphatidylglycerol synthase (n-C18:1) (PGSA181), EC 2.7.8.5
   CDP-1,2-dioctadec-11-enoylglycerol + Glycerol 3-phosphate -> CMP + Proton + Phosphatidylglycerophosphate (dioctadec-11-enoyl, n-C18:1)  (cytosol)
   Genes: 6666666.58973.peg.2524 or 6666666.58973.peg.1664

114. Phosphatidylglycerol phosphate phosphatase (n-C18:1) (PGPP181), EC 3.1.3.27
   Water + Phosphatidylglycerophosphate (dioctadec-11-enoyl, n-C18:1) -> Phosphatidylglycerol (dioctadec-11-enoyl, n-C18:1) + Hydrogenphosphate  (cytosol)
   Genes: 6666666.58973.peg.549

115. 1-octadec-7-enoyl-sn-glycerol 3-phosphate O-acyltransferase (n-C18:1) (AGPAT181), EC 2.3.1.51
   1-octadec-11-enoyl-sn-glycerol 3-phosphate + Cis-octadec-11-enoyl-[acyl-carrier protein] (n-C18:1) -> Acyl carrier protein + 1,2-dioctadec-11-enoyl-sn-glycerol 3-phosphate  (cytosol)
   Genes: 6666666.58973.peg.710 or 6666666.58973.peg.1029

116. CDP-diacylglycerol synthetase (n-C18:1) (DASYN181), EC 2.7.7.41
   CTP + Proton + 1,2-dioctadec-11-enoyl-sn-glycerol 3-phosphate -> CDP-1,2-dioctadec-11-enoylglycerol + Diphosphate  (cytosol)
   Genes: 6666666.58973.peg.2499

117. Phosphatidylserine syntase (n-C18:1) (PSSA181), EC 2.7.8.8
   CDP-1,2-dioctadec-11-enoylglycerol + L-serine -> CMP + Proton + Phosphatidylserine (dioctadec-11-enoyl, n-C18:1)  (cytosol)
   Genes: 6666666.58973.peg.720

118. Phosphatidylserine decarboxylase (n-C18:1) (PSD181), EC 4.1.1.65
   Proton + Phosphatidylserine (dioctadec-11-enoyl, n-C18:1) -> Carbon dioxide + Phosphatidylethanolamine (dioctadec-11-enoyl, n-C18:1)  (cytosol)
   Genes: 6666666.58973.peg.14

119. 1-octadecanoyl-sn-glycerol 3-phosphate O-acyltransferase (n-C18:0) (AGPAT180), EC 2.3.1.51
   1-octadecanoyl-sn-glycerol 3-phosphate + Octadecanoyl-ACP (n-C18:0ACP) -> Acyl carrier protein + 1,2-dioctadecanoyl-sn-glycerol 3-phosphate  (cytosol)
   Genes: 6666666.58973.peg.710 or 6666666.58973.peg.1029

120. 1-hexadec-7-enoyl-sn-glycerol 3-phosphate O-acyltransferase (n-C16:1) (AGPAT161), EC 2.3.1.51
   1-(9Z-Hexadecenoyl)-Glycero-3-Phosphate + Cis-hexadec-9-enoyl-[acyl-carrier protein] (n-C16:1) -> Acyl carrier protein + 1,2-dihexadec-9-enoyl-sn-glycerol 3-phosphate  (cytosol)
   Genes: 6666666.58973.peg.710 or 6666666.58973.peg.1029

121. CDP-diacylglycerol synthetase (n-C16:1) (DASYN161), EC 2.7.7.41
   CTP + Proton + 1,2-dihexadec-9-enoyl-sn-glycerol 3-phosphate -> CDP-1,2-dihexadec-9-enoylglycerol + Diphosphate  (cytosol)
   Genes: 6666666.58973.peg.2499

122. Phosphatidylserine syntase (n-C16:1) (PSSA161), EC 2.7.8.8
   CDP-1,2-dihexadec-9-enoylglycerol + L-serine -> CMP + Proton + Phosphatidylserine (dihexadec-9-enoyl, n-C16:1)  (cytosol)
   Genes: 6666666.58973.peg.720

123. Phosphatidylserine decarboxylase (n-C16:1) (PSD161), EC 4.1.1.65
   Proton + Phosphatidylserine (dihexadec-9-enoyl, n-C16:1) -> Carbon dioxide + Phosphatidylethanolamine (dihexadec-9enoyl, n-C16:1)  (cytosol)
   Genes: 6666666.58973.peg.14

124. 1-hexadecanoyl-sn-glycerol 3-phosphate O-acyltransferase (n-C16:0) (AGPAT160), EC 2.3.1.51
   1-hexadecanoyl-sn-glycerol 3-phosphate + Palmitoyl-ACP (n-C16:0ACP) -> Acyl carrier protein + Phosphatidate-Bile-Pc-Pool  (cytosol)
   Genes: 6666666.58973.peg.710 or 6666666.58973.peg.1029

125. 1-tetradec-7-enoyl-sn-glycerol 3-phosphate O-acyltransferase (n-C14:1) (AGPAT141), EC 2.3.1.51
   1-Acylglycerol-3P-7-Tetrade + Myristelaidyl-ACP -> Acyl carrier protein + 1,2-ditetradec-7-enoyl-sn-glycerol 3-phosphate  (cytosol)
   Genes: 6666666.58973.peg.710 or 6666666.58973.peg.1029

126. CDP-diacylglycerol synthetase (n-C14:1) (DASYN141), EC 2.7.7.41
   CTP + Proton + 1,2-ditetradec-7-enoyl-sn-glycerol 3-phosphate -> CDP-1,2-ditetradec-7-enoylglycerol + Diphosphate  (cytosol)
   Genes: 6666666.58973.peg.2499

127. Phosphatidylserine syntase (n-C14:1) (PSSA141)
   CDP-1,2-ditetradec-7-enoylglycerol + L-serine -> CMP + Proton + Phosphatidylserine (ditetradec-7-enoyl, n-C14:1)  (cytosol)
   Genes: 6666666.58973.peg.720

128. Phosphatidylserine decarboxylase (n-C14:1) (PSD141)
   Proton + Phosphatidylserine (ditetradec-7-enoyl, n-C14:1) -> Carbon dioxide + Phosphatidylethanolamine (ditetradec-7-enoyl, n-C14:1)  (cytosol)
   Genes: 6666666.58973.peg.14

129. 1-tetradecanoyl-sn-glycerol 3-phosphate O-acyltransferase (n-C14:0) (AGPAT140), EC 2.3.1.51
   1-tetradecanoyl-sn-glycerol 3-phosphate + Myristoyl-ACP (n-C14:0ACP) -> Acyl carrier protein + 1,2-ditetradecanoyl-sn-glycerol 3-phosphate  (cytosol)
   Genes: 6666666.58973.peg.710 or 6666666.58973.peg.1029

130. 1-tetradecanoyl-sn-glycerol 3-phosphate O-acyltransferase (n-C12:0) (AGPAT120), EC 2.3.1.51
   1-Dodecanoyl-Glycero-3-Phosphate + Dodecanoyl-ACP (n-C12:0ACP) -> Acyl carrier protein + 1,2-didodecanoyl-sn-glycerol 3-phosphate  (cytosol)
   Genes: 6666666.58973.peg.710 or 6666666.58973.peg.1029

131. CDP-diacylglycerol synthetase (n-C12:0) (DASYN120), EC 2.7.7.41
   CTP + Proton + 1,2-didodecanoyl-sn-glycerol 3-phosphate -> CDP-1,2-didodecanoylglycerol + Diphosphate  (cytosol)
   Genes: 6666666.58973.peg.2499

132. Phosphatidylserine syntase (n-C12:0) (PSSA120), EC 2.7.8.8
   CDP-1,2-didodecanoylglycerol + L-serine -> CMP + Proton + Phosphatidylserine (didodecanoyl, n-C12:0)  (cytosol)
   Genes: 6666666.58973.peg.720

133. Phosphatidylserine decarboxylase (n-C12:0) (PSD120), EC 4.1.1.65
   Proton + Phosphatidylserine (didodecanoyl, n-C12:0) -> Carbon dioxide + Phosphatidylethanolamine (didodecanoyl, n-C12:0)  (cytosol)
   Genes: 6666666.58973.peg.14

134. Lysophospholipase L1 (2-acylglycerophosphoethanolamine, n-C14:0) (LPLIPAL1E140)
   1-Myristoylglycerophosphoethanolamine (C14:0 Pe) + Water -> Sn-Glycero-3-phosphoethanolamine + Proton + Tetradecanoate (n-C14:0)  (cytosol)
   Genes: 6666666.58973.peg.1249 or 6666666.58973.peg.1250 or 6666666.58973.peg.1120

135. Lysophospholipase L1 (2-acylglycerophosphoethanolamine, n-C14:1) (LPLIPAL1E141)
   1-Acyl-sn-glycero-3-phosphoethanolamine (n-C14:1) + Water -> Sn-Glycero-3-phosphoethanolamine + Proton + 9E-Tetradecenoic Acid (N-C14:1)  (cytosol)
   Genes: 6666666.58973.peg.1249 or 6666666.58973.peg.1250 or 6666666.58973.peg.1120

136. Lysophospholipase L1 (2-acylglycerophosphoethanolamine, n-C16:0) (LPLIPAL1E160)
   1-Hexadecanoyl-sn-glycero-3-phosphoethanolamine + Water -> Sn-Glycero-3-phosphoethanolamine + Proton + Hexadecanoate (n-C16:0)  (cytosol)
   Genes: 6666666.58973.peg.1249 or 6666666.58973.peg.1250 or 6666666.58973.peg.1120

137. Lysophospholipase L1 (2-acylglycerophosphoethanolamine, n-C16:1) (LPLIPAL1E161)
   1-Hexadecenoylglycerophosphoethanolamine (C16:1 Pe, Delta 9) + Water -> Sn-Glycero-3-phosphoethanolamine + Proton + Hexadecenoate (n-C16:1)  (cytosol)
   Genes: 6666666.58973.peg.1249 or 6666666.58973.peg.1250 or 6666666.58973.peg.1120

138. Lysophospholipase L1 (2-acylglycerophosphoethanolamine, n-C18:0) (LPLIPAL1E180)
   1-Ocatdecanoyl-sn-glycero-3-phosphoethanolamine + Water -> Sn-Glycero-3-phosphoethanolamine + Proton + Octadecanoate (n-C18:0)  (cytosol)
   Genes: 6666666.58973.peg.1249 or 6666666.58973.peg.1250 or 6666666.58973.peg.1120

139. Lysophospholipase L1 (2-acylglycerophosphoethanolamine, n-C18:1) (LPLIPAL1E181)
   1-Oleoylglycerophosphoethanolamine (Delta 9) + Water -> Sn-Glycero-3-phosphoethanolamine + Proton + Octadecenoate (N-C18:1)  (cytosol)
   Genes: 6666666.58973.peg.1249 or 6666666.58973.peg.1250 or 6666666.58973.peg.1120

140. Lysophospholipase L1 (2-acylglycerophosphoglycerol, n-C12:0) (LPLIPAL1G120)
   1-Acyl-sn-glycero-3-phosphoglycerol (n-C12:0) + Water -> Laurate + Glycerophosphoglycerol + Proton  (cytosol)
   Genes: 6666666.58973.peg.1249 or 6666666.58973.peg.1250 or 6666666.58973.peg.1120

141. Glycerophosphodiester phosphodiesterase (Glycerophosphoglycerol) (GPDDA4), EC 3.1.4.46
   Glycerophosphoglycerol + Water -> Glycerol + Glycerol 3-phosphate + Proton  (cytosol)
   Genes: 6666666.58973.peg.365 or 6666666.58973.peg.2006 or 6666666.58973.peg.3726

142. Lysophospholipase L1 (2-acylglycerophosphoglycerol, n-C14:0) (LPLIPAL1G140)
   1-Acyl-sn-glycero-3-phosphoglycerol (n-C14:0) + Water -> Glycerophosphoglycerol + Proton + Tetradecanoate (n-C14:0)  (cytosol)
   Genes: 6666666.58973.peg.1249 or 6666666.58973.peg.1250 or 6666666.58973.peg.1120

143. Lysophospholipase L1 (2-acylglycerophosphoglycerol, n-C14:1) (LPLIPAL1G141)
   1-Acyl-sn-glycero-3-phosphoglycerol (n-C14:1) + Water -> Glycerophosphoglycerol + Proton + 9E-Tetradecenoic Acid (N-C14:1)  (cytosol)
   Genes: 6666666.58973.peg.1249 or 6666666.58973.peg.1250 or 6666666.58973.peg.1120

144. Lysophospholipase L1 (2-acylglycerophosphoglycerol, n-C16:0) (LPLIPAL1G160)
   1-Acyl-sn-glycero-3-phosphoglycerol (n-C16:0) + Water -> Glycerophosphoglycerol + Proton + Hexadecanoate (n-C16:0)  (cytosol)
   Genes: 6666666.58973.peg.1249 or 6666666.58973.peg.1250 or 6666666.58973.peg.1120

145. Lysophospholipase L1 (2-acylglycerophosphoglycerol, n-C16:1) (LPLIPAL1G161)
   1-Acyl-sn-glycero-3-phosphoglycerol (n-C16:1) + Water -> Glycerophosphoglycerol + Proton + Hexadecenoate (n-C16:1)  (cytosol)
   Genes: 6666666.58973.peg.1249 or 6666666.58973.peg.1250 or 6666666.58973.peg.1120

146. Lysophospholipase L1 (2-acylglycerophosphoglycerol, n-C18:0) (LPLIPAL1G180)
   1-Acyl-sn-glycero-3-phosphoglycerol (n-C18:0) + Water -> Glycerophosphoglycerol + Proton + Octadecanoate (n-C18:0)  (cytosol)
   Genes: 6666666.58973.peg.1249 or 6666666.58973.peg.1250 or 6666666.58973.peg.1120

147. Lysophospholipase L1 (2-acylglycerophosphoglycerol, n-C18:1) (LPLIPAL1G181)
   1-Acyl-sn-glycero-3-phosphoglycerol (n-C18:1) + Water -> Glycerophosphoglycerol + Proton + Octadecenoate (N-C18:1)  (cytosol)
   Genes: 6666666.58973.peg.1249 or 6666666.58973.peg.1250 or 6666666.58973.peg.1120

148. Lysophospholipase L2 (2-acylglycerophosphotidate, n-C12:0) (LPLIPAL2A120), EC 3.1.1.5
   Water + 2-dodecanoyl-sn-glycerol 3-phosphate -> Proton + Laurate + Glycerol 3-phosphate  (cytosol)
   Genes: 6666666.58973.peg.1249 or 6666666.58973.peg.1250 or 6666666.58973.peg.1120

149. Lysophospholipase L2 (2-acylglycerophosphotidate, n-C14:0) (LPLIPAL2A140), EC 3.1.1.5
   Water + 2-tetradecanoyl-sn-glycerol 3-phosphate -> Proton + Tetradecanoate (n-C14:0) + Glycerol 3-phosphate  (cytosol)
   Genes: 6666666.58973.peg.1249 or 6666666.58973.peg.1250 or 6666666.58973.peg.1120

150. Lysophospholipase L2 (2-acylglycerophosphotidate, n-C14:1) (LPLIPAL2A141), EC 3.1.1.5
   Water + 2-tetradec-7-enoyl-sn-glycerol 3-phosphate -> Proton + Glycerol 3-phosphate + 7Z-tetradecenoic acid  (cytosol)
   Genes: 6666666.58973.peg.1249 or 6666666.58973.peg.1250 or 6666666.58973.peg.1120

151. Lysophospholipase L2 (2-acylglycerophosphotidate, n-C16:0) (LPLIPAL2A160), EC 3.1.1.5
   Water + 2-hexadecanoyl-sn-glycerol 3-phosphate -> Proton + Hexadecanoate (n-C16:0) + Glycerol 3-phosphate  (cytosol)
   Genes: 6666666.58973.peg.1249 or 6666666.58973.peg.1250 or 6666666.58973.peg.1120

152. Lysophospholipase L2 (2-acylglycerophosphotidate, n-C16:1) (LPLIPAL2A161)
   Water + 2-hexadec-9-enoyl-sn-glycerol 3-phosphate -> Proton + Glycerol 3-phosphate + Hexadecenoate (n-C16:1)  (cytosol)
   Genes: 6666666.58973.peg.1249 or 6666666.58973.peg.1250 or 6666666.58973.peg.1120

153. Lysophospholipase L2 (2-acylglycerophosphotidate, n-C18:0) (LPLIPAL2A180), EC 3.1.1.5
   Water + 2-octadecanoyl-sn-glycerol 3-phosphate -> Proton + Octadecanoate (n-C18:0) + Glycerol 3-phosphate  (cytosol)
   Genes: 6666666.58973.peg.1249 or 6666666.58973.peg.1250 or 6666666.58973.peg.1120

154. Lysophospholipase L2 (2-acylglycerophosphotidate, n-C18:1) (LPLIPAL2A181)
   2-octadec-11-enoyl-sn-glycerol 3-phosphate + Water -> Glycerol 3-phosphate + 2 Proton + Octadecenoate (N-C18:1)  (cytosol)
   Genes: 6666666.58973.peg.1249 or 6666666.58973.peg.1250 or 6666666.58973.peg.1120

155. Lysophospholipase L2 (2-acylglycerophosphoethanolamine, n-C12:0) (LPLIPAL2E120)
   2-Acyl-sn-glycero-3-phosphoethanolamine (n-C12:0) + Water -> Laurate + Sn-Glycero-3-phosphoethanolamine + Proton  (cytosol)
   Genes: 6666666.58973.peg.1249 or 6666666.58973.peg.1250 or 6666666.58973.peg.1120

156. Lysophospholipase L2 (2-acylglycerophosphoethanolamine, n-C14:0) (LPLIPAL2E140)
   2-Acyl-sn-glycero-3-phosphoethanolamine (n-C14:0) + Water -> Sn-Glycero-3-phosphoethanolamine + Proton + Tetradecanoate (n-C14:0)  (cytosol)
   Genes: 6666666.58973.peg.1249 or 6666666.58973.peg.1250 or 6666666.58973.peg.1120

157. Lysophospholipase L2 (2-acylglycerophosphoethanolamine, n-C14:1) (LPLIPAL2E141)
   2-Acyl-sn-glycero-3-phosphoethanolamine (n-C14:1) + Water -> Sn-Glycero-3-phosphoethanolamine + Proton + 9E-Tetradecenoic Acid (N-C14:1)  (cytosol)
   Genes: 6666666.58973.peg.1249 or 6666666.58973.peg.1250 or 6666666.58973.peg.1120

158. Lysophospholipase L2 (2-acylglycerophosphoethanolamine, n-C16:0) (LPLIPAL2E160), EC 3.1.1.5
   2-Acyl-sn-glycero-3-phosphoethanolamine (n-C16:0) + Water -> Sn-Glycero-3-phosphoethanolamine + Proton + Hexadecanoate (n-C16:0)  (cytosol)
   Genes: 6666666.58973.peg.1249 or 6666666.58973.peg.1250 or 6666666.58973.peg.1120

159. Lysophospholipase L2 (2-acylglycerophosphoethanolamine, n-C16:1) (LPLIPAL2E161)
   2-Acyl-sn-glycero-3-phosphoethanolamine (n-C16:1) + Water -> Sn-Glycero-3-phosphoethanolamine + Proton + Hexadecenoate (n-C16:1)  (cytosol)
   Genes: 6666666.58973.peg.1249 or 6666666.58973.peg.1250 or 6666666.58973.peg.1120

160. Lysophospholipase L2 (2-acylglycerophosphoethanolamine, n-C18:0) (LPLIPAL2E180), EC 3.1.1.5
   2-Acyl-sn-glycero-3-phosphoethanolamine (n-C18:0) + Water -> Sn-Glycero-3-phosphoethanolamine + Proton + Octadecanoate (n-C18:0)  (cytosol)
   Genes: 6666666.58973.peg.1249 or 6666666.58973.peg.1250 or 6666666.58973.peg.1120

161. Lysophospholipase L2 (2-acylglycerophosphoethanolamine, n-C18:1) (LPLIPAL2E181)
   2-Acyl-sn-glycero-3-phosphoethanolamine (n-C18:1) + Water -> Sn-Glycero-3-phosphoethanolamine + Proton + Octadecenoate (N-C18:1)  (cytosol)
   Genes: 6666666.58973.peg.1249 or 6666666.58973.peg.1250 or 6666666.58973.peg.1120

162. Lysophospholipase L2 (2-acylglycerophosphoglycerol, n-C12:0) (LPLIPAL2G120)
   2-Acyl-sn-glycero-3-phosphoglycerol (n-C12:0) + Water -> Laurate + Glycerophosphoglycerol + Proton  (cytosol)
   Genes: 6666666.58973.peg.1249 or 6666666.58973.peg.1250 or 6666666.58973.peg.1120

163. Lysophospholipase L2 (2-acylglycerophosphoglycerol, n-C14:0) (LPLIPAL2G140)
   2-Acyl-sn-glycero-3-phosphoglycerol (n-C14:0) + Water -> Glycerophosphoglycerol + Proton + Tetradecanoate (n-C14:0)  (cytosol)
   Genes: 6666666.58973.peg.1249 or 6666666.58973.peg.1250 or 6666666.58973.peg.1120

164. Lysophospholipase L2 (2-acylglycerophosphoglycerol, n-C14:1) (LPLIPAL2G141)
   2-Acyl-sn-glycero-3-phosphoglycerol (n-C14:1) + Water -> Glycerophosphoglycerol + Proton + 9E-Tetradecenoic Acid (N-C14:1)  (cytosol)
   Genes: 6666666.58973.peg.1249 or 6666666.58973.peg.1250 or 6666666.58973.peg.1120

165. Lysophospholipase L2 (2-acylglycerophosphoglycerol, n-C16:0) (LPLIPAL2G160)
   2-Acyl-sn-glycero-3-phosphoglycerol (n-C16:0) + Water -> Glycerophosphoglycerol + Proton + Hexadecanoate (n-C16:0)  (cytosol)
   Genes: 6666666.58973.peg.1249 or 6666666.58973.peg.1250 or 6666666.58973.peg.1120

166. Lysophospholipase L2 (2-acylglycerophosphoglycerol, n-C16:1) (LPLIPAL2G161)
   2-Acyl-sn-glycero-3-phosphoglycerol (n-C16:1) + Water -> Glycerophosphoglycerol + Proton + Hexadecenoate (n-C16:1)  (cytosol)
   Genes: 6666666.58973.peg.1249 or 6666666.58973.peg.1250 or 6666666.58973.peg.1120

167. Lysophospholipase L2 (2-acylglycerophosphoglycerol, n-C18:0) (LPLIPAL2G180)
   2-Acyl-sn-glycero-3-phosphoglycerol (n-C18:0) + Water -> Glycerophosphoglycerol + Proton + Octadecanoate (n-C18:0)  (cytosol)
   Genes: 6666666.58973.peg.1249 or 6666666.58973.peg.1250 or 6666666.58973.peg.1120

168. Lysophospholipase L2 (2-acylglycerophosphoglycerol, n-C18:1) (LPLIPAL2G181)
   2-Acyl-sn-glycero-3-phosphoglycerol (n-C18:1) + Water -> Glycerophosphoglycerol + Proton + Octadecenoate (N-C18:1)  (cytosol)
   Genes: 6666666.58973.peg.1249 or 6666666.58973.peg.1250 or 6666666.58973.peg.1120

169. Diacylglycerol kinase (n-C12:0) (DAGK120)
   1,2-Diacyl-sn-glycerol (didodecanoyl, n-C12:0) + ATP-energy -> ADP + Proton + 1,2-didodecanoyl-sn-glycerol 3-phosphate  (cytosol)
   Genes: 6666666.58973.peg.1988

170. Diacylglycerol kinase (n-C14:0) (DAGK140)
   1,2-Diacyl-sn-glycerol (ditetradecanoyl, n-C14:0) + ATP-energy -> ADP + Proton + 1,2-ditetradecanoyl-sn-glycerol 3-phosphate  (cytosol)
   Genes: 6666666.58973.peg.1988

171. Diacylglycerol kinase (n-C14:1) (DAGK141)
   1,2-Diacyl-sn-glycerol (ditetradec-7-enoyl, n-C14:1) + ATP-energy -> ADP + Proton + 1,2-ditetradec-7-enoyl-sn-glycerol 3-phosphate  (cytosol)
   Genes: 6666666.58973.peg.1988

172. Diacylglycerol kinase (n-C16:0) (DAGK160), EC 2.7.1.107
   1,2-Diacyl-sn-glycerol (dihexadecanoyl, n-C16:0) + ATP-energy -> ADP + Proton + Phosphatidate-Bile-Pc-Pool  (cytosol)
   Genes: 6666666.58973.peg.1988

173. Diacylglycerol kinase (n-C16:1) (DAGK161)
   1,2-Diacyl-sn-glycerol (dihexadec-9-enoyl, n-C16:1) + ATP-energy -> ADP + Proton + 1,2-dihexadec-9-enoyl-sn-glycerol 3-phosphate  (cytosol)
   Genes: 6666666.58973.peg.1988

174. Diacylglycerol kinase (n-C18:1) (DAGK181)
   1,2-Diacyl-sn-glycerol (dioctadec-11-enoyl, n-C18:1) + ATP-energy -> ADP + Proton + 1,2-dioctadec-11-enoyl-sn-glycerol 3-phosphate  (cytosol)
   Genes: 6666666.58973.peg.1988

175. Anteisopentadecanoyl-Diacylglycerol kinase (IAPDGK)
   1,2-Dianteisopentadecanoyl-sn-glycerol + ATP-energy -> ADP + Proton + 1,2-dianteisopentadecanoyl-sn-glycerol 3-phosphate (12-methyl-tetradecanoyl, anteiso-C15)  (cytosol)
   Genes: 6666666.58973.peg.1988

176. Isohexadecanoyl-Diacylglycerol kinase (IHXDGK)
   1,2-Diisohexadecanoyl-sn-glycerol + ATP-energy -> ADP + Proton + 1,2-diisohexadecanoyl-sn-glycerol 3-phosphate (14-methyl-pentadecanoyl, iso-C16)  (cytosol)
   Genes: 6666666.58973.peg.1988

177. Isopentadecanoyl-Diacylglycerol kinase (IPDGK)
   1,2-Diisopentadecanoyl-sn-glycerol + ATP-energy -> ADP + Proton + 1,2-diisopentadecanoyl-sn-glycerol 3-phosphate (13-methyl-tetradecanoyl, iso-C15)  (cytosol)
   Genes: 6666666.58973.peg.1988

178. Isotetradecanoyl-Diacylglycerol kinase (ITDGK)
   1,2-Diisotetradecanoyl-sn-glycerol + ATP-energy -> ADP + Proton + 1,2-diisotetradecanoyl-sn-glycerol 3-phosphate (12-methyl-tridecanoyl, iso-C14)  (cytosol)
   Genes: 6666666.58973.peg.1988

179. Glycerophosphodiester Phosphodiesterase (Glycerophosphocholine) (GPDDA1), EC 3.1.4.2, 3.1.4.46
   Sn-Glycero-3-phosphocholine + Water -> Choline + Glycerol 3-phosphate + Proton  (cytosol)
   Genes: 6666666.58973.peg.365 or 6666666.58973.peg.2006 or 6666666.58973.peg.3726

180. Anteisopentadecanoyl-UDP-glucosyltransferase (monoglucosyl) (AIPDUDPMG)
   1,2-Dianteisopentadecanoyl-sn-glycerol + UDPglucose <-> Proton + Monoglucosyl-1,2 dianteisopentadecanoylglycerol + UDP  (cytosol)
   Genes: 6666666.58973.peg.790

181. Anteisopentadecanoyl-UDP-glucosyltransferase (diglucosyl) (AIPDUDPG)
   Monoglucosyl-1,2 dianteisopentadecanoylglycerol + UDPglucose <-> Diglucosyl-1,2 dianteisopentadecanoylglycerol + Proton + UDP  (cytosol)
   Genes: 6666666.58973.peg.790